Pathway: Porphyrin metabolism - Corynebacterium diphtheriae CDCE 8392
KEGG pathway cdd00860
Organism: Corynebacterium diphtheriae CDCE 8392 (Prokaryotes > Bacteria > Actinomycetota > Corynebacterium)
Derived from the reference map by orthology, which does not show that the pathway is active here.
Class: Metabolism > Metabolism of cofactors and vitamins

Porphyrins are a group of chemical compounds with the backbone ring structure consisting of four linked pyrrole units. Metal complexes of porphyrins, as well as those of corrinoids with the one-carbon shorter ring structure, play important biological roles. They include iron-containing heme, magnesium-containing chlorophyll, nickel-containing coenzyme F430 and cobalt-containing cobamide (such as vitamin B12 coenzyme) as shown in this map.

Cobalamin biosynthesis, cobyrinate a,c-diamide => cobalamin (module M00122, complete in this genome)
1) Cob(II)yrinate a,c diamide => Adenosyl cobyrinate a,c diamide. 2 ATP + 2 Cob(II)yrinate a,c diamide + [Reduced NADPH---hemoprotein reductase] <=> 2 Triphosphate + 2 Adenosyl cobyrinate a,c diamide + [Oxidized NADPH---hemoprotein reductase] (R12184, EC 2.5.1.17). Catalysed by cob(I)alamin adenosyltransferase: CDCE8392_1761; cob(I)alamin adenosyltransferase: CDCE8392_1408.
2) Adenosyl cobyrinate a,c diamide => Adenosyl cobyrinate hexaamide. Adenosyl cobyrinate a,c diamide + 4 L-Glutamine + 4 ATP + 4 H2O <=> Adenosyl cobyrinate hexaamide + 4 L-Glutamate + 4 Orthophosphate + 4 ADP (R05225, EC 6.3.5.10). Catalysed by adenosylcobyric acid synthase: cobQ (CDCE8392_1414).
3) Adenosyl cobyrinate hexaamide => Adenosyl cobinamide. ATP + Adenosyl cobyrinate hexaamide + (R)-1-Aminopropan-2-ol <=> ADP + Orthophosphate + Adenosyl cobinamide (R07302, EC 6.3.1.10). Catalysed by adenosylcobinamide-phosphate synthase: CDCE8392_1581.
4) Adenosyl cobinamide => Adenosyl cobinamide phosphate. Adenosyl cobinamide + ATP <=> Adenosyl cobinamide phosphate + ADP (R05221, EC 2.7.1.156). Catalysed by adenosylcobinamide kinase / adenosylcobinamide-phosphate guanylyltransferase: cobU (CDCE8392_1539). Alternatively: Adenosyl cobinamide + GTP <=> Adenosyl cobinamide phosphate + GDP (R06558, EC 2.7.1.156). Catalysed by adenosylcobinamide kinase / adenosylcobinamide-phosphate guanylyltransferase: cobU.
* Alternative to steps 3-4: Adenosyl cobyrinate hexaamide => Adenosyl cobinamide phosphate. Adenosyl cobyrinate hexaamide + D-1-Aminopropan-2-ol O-phosphate + ATP <=> Adenosyl cobinamide phosphate + ADP + Orthophosphate (R06529, EC 6.3.1.10). Catalysed by adenosylcobinamide-phosphate synthase: CDCE8392_1581.
5) Adenosyl cobinamide phosphate => Adenosine-GDP-cobinamide. Adenosyl cobinamide phosphate + GTP <=> Adenosine-GDP-cobinamide + Diphosphate (R05222, EC 2.7.7.62). Catalysed by adenosylcobinamide kinase / adenosylcobinamide-phosphate guanylyltransferase: cobU.
6) New starting compound: Dimethylbenzimidazole => N1-(5-Phospho-alpha-D-ribosyl)-5,6-dimethylbenzimidazole. Nicotinate D-ribonucleotide + Dimethylbenzimidazole <=> Nicotinate + N1-(5-Phospho-alpha-D-ribosyl)-5,6-dimethylbenzimidazole + H+ (R04148, EC 2.4.2.21). Catalysed by nicotinate-nucleotide--dimethylbenzimidazole phosphoribosyltransferase: cobT (CDCE8392_1540).
7) N1-(5-Phospho-alpha-D-ribosyl)-5,6-dimethylbenzimidazole => alpha-Ribazole. N1-(5-Phospho-alpha-D-ribosyl)-5,6-dimethylbenzimidazole + H2O <=> alpha-Ribazole + Orthophosphate (R04594, EC 3.1.3.73). Catalysed by ribonuclease H / adenosylcobalamin/alpha-ribazole phosphatase: CDCE8392_1574.
8) Adenosine-GDP-cobinamide + alpha-Ribazole => Cobamide coenzyme. Cobamide coenzyme + GMP <=> Adenosine-GDP-cobinamide + alpha-Ribazole (R05223, EC 2.7.8.26). Catalysed by adenosylcobinamide-GDP ribazoletransferase: cobS (CDCE8392_1541).

Heme biosynthesis, bacteria, glutamyl-tRNA => coproporphyrin III => heme (module M00926, complete in this genome)
1) L-Glutamyl-tRNA(Glu) => (S)-4-Amino-5-oxopentanoate. L-Glutamyl-tRNA(Glu) + NADPH + H+ <=> (S)-4-Amino-5-oxopentanoate + tRNA(Glu) + NADP+ (R04109, EC 1.2.1.70). Catalysed by glutamyl-tRNA reductase: hemA (CDCE8392_0352).
2) (S)-4-Amino-5-oxopentanoate => 5-Aminolevulinate. 5-Aminolevulinate <=> (S)-4-Amino-5-oxopentanoate (R02272, EC 5.4.3.8). Catalysed by glutamate-1-semialdehyde 2,1-aminomutase: hemL (CDCE8392_0361).
3) 5-Aminolevulinate => Porphobilinogen. 2 5-Aminolevulinate <=> Porphobilinogen + 2 H2O (R00036, EC 4.2.1.24). Catalysed by porphobilinogen synthase: hemB (CDCE8392_0355).
4) Porphobilinogen => Hydroxymethylbilane. 4 Porphobilinogen + H2O <=> Hydroxymethylbilane + 4 Ammonia (R00084, EC 2.5.1.61). Catalysed by hydroxymethylbilane synthase: hemC (CDCE8392_0353).
5) Hydroxymethylbilane => Uroporphyrinogen III. Hydroxymethylbilane <=> Uroporphyrinogen III + H2O (R03165, EC 4.2.1.75). Catalysed by uroporphyrinogen III methyltransferase / synthase: hemD (CDCE8392_0354).
6) Uroporphyrinogen III => Coproporphyrinogen III. Uroporphyrinogen III <=> Coproporphyrinogen III + 4 CO2 (R03197, EC 4.1.1.37). Catalysed by uroporphyrinogen decarboxylase: hemE (CDCE8392_0359).
7) Coproporphyrinogen III => Coproporphyrin III. Coproporphyrinogen III + 3 Oxygen <=> Coproporphyrin III + 3 Hydrogen peroxide (R04178, EC 1.3.3.15). Catalysed by protoporphyrinogen/coproporphyrinogen III oxidase: hemG (CDCE8392_0360).
8) Coproporphyrin III => Fe-coproporphyrin III. Fe-coproporphyrin III + 2 H+ <=> Coproporphyrin III + Fe2+ (R11329, EC 4.99.1.9). Catalysed by protoporphyrin/coproporphyrin ferrochelatase: hemH (CDCE8392_1184).
9) Fe-coproporphyrin III => Heme. Fe-coproporphyrin III + 2 Hydrogen peroxide <=> Heme + 2 CO2 + 4 H2O (R11522, EC 1.3.98.5). Catalysed by hydrogen peroxide-dependent heme synthase: CDCE8392_1312.

Cobalamin biosynthesis, aerobic, uroporphyrinogen III => precorrin 2 => cobyrinate a,c-diamide (module M00925, partly present)
1) Uroporphyrinogen III => Precorrin 2. 2 S-Adenosyl-L-methionine + Uroporphyrinogen III <=> 2 S-Adenosyl-L-homocysteine + Precorrin 2 (R03194, EC 2.1.1.107). Catalysed by uroporphyrin-III C-methyltransferase: CDCE8392_1404; uroporphyrinogen III methyltransferase / synthase: hemD.
2) Precorrin 2 => Precorrin 3A. S-Adenosyl-L-methionine + Precorrin 2 <=> S-Adenosyl-L-homocysteine + Precorrin 3A + H+ (R03948, EC 2.1.1.130). Catalysed by precorrin-2 C20-methyltransferase / precorrin-3B C17-methyltransferase: cobIJ (CDCE8392_1134).
3) Precorrin 3A => Precorrin 3B. Precorrin 3A + Oxygen + NADH + H+ <=> Precorrin 3B + NAD+ + H2O (R05217, EC 1.14.13.83). Catalysed by precorrin-3B synthase: CDCE8392_1132.
4) Precorrin 3B => Precorrin 4. S-Adenosyl-L-methionine + Precorrin 3B <=> S-Adenosyl-L-homocysteine + Precorrin 4 (R05180, EC 2.1.1.131). Catalysed by precorrin-2 C20-methyltransferase / precorrin-3B C17-methyltransferase: cobIJ.
5) Precorrin 4 => Precorrin 5. S-Adenosyl-L-methionine + Precorrin 4 <=> S-Adenosyl-L-homocysteine + Precorrin 5 (R05181, EC 2.1.1.133). Catalysed by precorrin-4/cobalt-precorrin-4 C11-methyltransferase: cobM (CDCE8392_1136).
6) Precorrin 5 => Precorrin 6X. Precorrin 6X + Acetate + S-Adenosyl-L-homocysteine <=> Precorrin 5 + S-Adenosyl-L-methionine + H2O (R05219, EC 2.1.1.152). Catalysed by precorrin-6A synthase: CDCE8392_0734.
7) Precorrin 6X => Precorrin 6Y. Precorrin 6Y + NADP+ <=> Precorrin 6X + NADPH + H+ (R05150, EC 1.3.1.54). Catalysed by precorrin-6A/cobalt-precorrin-6A reductase: cobK (CDCE8392_1135).
8) Precorrin 6Y => Precorrin 8X. 2 S-Adenosyl-L-methionine + Precorrin 6Y <=> 2 S-Adenosyl-L-homocysteine + Precorrin 8X + CO2 (R05149, EC 2.1.1.132). Catalysed by precorrin-6B C5,15-methyltransferase / cobalt-precorrin-6B C5,C15-methyltransferase: cobL (CDCE8392_1137).
9) Precorrin 8X <=> Hydrogenobyrinate (R05177, EC 5.4.99.61). Catalysed by precorrin-8X/cobalt-precorrin-8 methylmutase: cobH (CDCE8392_1133).
10) Hydrogenobyrinate => Hydrogenobyrinate a,c diamide. Hydrogenobyrinate + 2 L-Glutamine + 2 ATP + 2 H2O <=> Hydrogenobyrinate a,c diamide + 2 Orthophosphate + 2 L-Glutamate + 2 ADP (R05224, EC 6.3.5.9). Catalysed by cobyrinic acid a,c-diamide synthase: CDCE8392_1407.
11) Hydrogenobyrinate a,c diamide => Cob(II)yrinate a,c diamide. Hydrogenobyrinate a,c diamide + Cobalt ion + ATP + H2O <=> Cob(II)yrinate a,c diamide + Orthophosphate + ADP + H+ (R05227, EC 6.6.1.2). Catalysed by cobaltochelatase CobN: cobN (CDCE8392_1131).

Heme biosynthesis, plants and bacteria, glutamate => heme (module M00121, partly present)
1) L-Glutamate => L-Glutamyl-tRNA(Glu). tRNA(Glu) + L-Glutamate + ATP <=> L-Glutamyl-tRNA(Glu) + Diphosphate + AMP (R05578, EC 6.1.1.17). Catalysed by glutamyl-tRNA synthetase: gltX (CDCE8392_0208), gltS (CDCE8392_1017).
2) L-Glutamyl-tRNA(Glu) => (S)-4-Amino-5-oxopentanoate. Reaction R04109 (hemA), as in step 1 of module M00926.
3) (S)-4-Amino-5-oxopentanoate => 5-Aminolevulinate. Reaction R02272 (hemL), as in step 2 of module M00926.
4) 5-Aminolevulinate => Porphobilinogen. Reaction R00036 (hemB), as in step 3 of module M00926.
5) Porphobilinogen => Hydroxymethylbilane. Reaction R00084 (hemC), as in step 4 of module M00926.
6) Hydroxymethylbilane => Uroporphyrinogen III. Reaction R03165 (hemD), as in step 5 of module M00926.
7) Uroporphyrinogen III => Coproporphyrinogen III. Reaction R03197 (hemE), as in step 6 of module M00926.
8) Coproporphyrinogen III => Protoporphyrinogen IX. Reaction R03220 or R06895. No gene is listed for this step.
9) Protoporphyrinogen IX => Protoporphyrin. Protoporphyrinogen IX + 3 Oxygen <=> Protoporphyrin + 3 Hydrogen peroxide (R03222, EC 1.3.3.4). Catalysed by protoporphyrinogen/coproporphyrinogen III oxidase: hemG.
10) Protoporphyrin => Heme. Protoporphyrin + Fe2+ <=> Heme + 2 H+ (R00310, EC 4.98.1.1). Catalysed by protoporphyrin/coproporphyrin ferrochelatase: hemH.

Further reactions
* Cobalt-sirohydrochlorin => Cobalt-factor III. Cobalt-sirohydrochlorin + S-Adenosyl-L-methionine <=> Cobalt-factor III + S-Adenosyl-L-homocysteine (R05808, EC 2.1.1.151). Catalysed by precorrin-2 C20-methyltransferase / precorrin-3B C17-methyltransferase: cobIJ.
* Cobalt-precorrin 4 => Cobalt-precorrin 5A. Cobalt-precorrin 4 + S-Adenosyl-L-methionine <=> Cobalt-precorrin 5A + S-Adenosyl-L-homocysteine (R05810, EC 2.1.1.271). Catalysed by precorrin-4/cobalt-precorrin-4 C11-methyltransferase: cobM.
* Cobalt-precorrin 6 => Cobalt-dihydro-precorrin 6. Cobalt-precorrin 6 + NADH + H+ <=> Cobalt-dihydro-precorrin 6 + NAD+ (R05812, EC 1.3.1.106). Catalysed by precorrin-6A/cobalt-precorrin-6A reductase: cobK.
* Cobalt-dihydro-precorrin 6 => Cobalt-precorrin 7. Cobalt-dihydro-precorrin 6 + S-Adenosyl-L-methionine <=> Cobalt-precorrin 7 + S-Adenosyl-L-homocysteine + CO2 (R07774, EC 2.1.1.196). Catalysed by precorrin-6B C5,15-methyltransferase / cobalt-precorrin-6B C5,C15-methyltransferase: cobL.
* Cobalt-precorrin 7 => Cobalt-precorrin 8. Cobalt-precorrin 7 + S-Adenosyl-L-methionine <=> Cobalt-precorrin 8 + S-Adenosyl-L-homocysteine (R07775, EC 2.1.1.289). Catalysed by precorrin-6B C5,15-methyltransferase / cobalt-precorrin-6B C5,C15-methyltransferase: cobL.
* Cobalt-precorrin 8 <=> Cobyrinate (R05814, EC 5.4.99.60). Catalysed by precorrin-8X/cobalt-precorrin-8 methylmutase: cobH.
* Cobyrinate => Cob(II)yrinate a,c diamide. Cobyrinate + 2 L-Glutamine + 2 ATP + 2 H2O <=> Cob(II)yrinate a,c diamide + 2 L-Glutamate + 2 ADP + 2 Orthophosphate (R05815, EC 6.3.5.11). Catalysed by cobyrinic acid a,c-diamide synthase: CDCE8392_1407.
* Fe-coproporphyrin III => Heme. Fe-coproporphyrin III + 2 S-Adenosyl-L-methionine <=> Heme + 2 CO2 + 2 5'-Deoxyadenosine + 2 L-Methionine (R12002, EC 1.3.98.6). Catalysed by AdoMet-dependent heme synthase: CDCE8392_1055.
* Cob(I)yrinate a,c diamide => Adenosyl cobyrinate a,c diamide. Cob(I)yrinate a,c diamide + ATP <=> Adenosyl cobyrinate a,c diamide + Triphosphate (R05220, EC 2.5.1.17). Catalysed by cob(I)alamin adenosyltransferase: CDCE8392_1761; cob(I)alamin adenosyltransferase: CDCE8392_1408.
* Uroporphyrinogen I => Coproporphyrinogen I. Uroporphyrinogen I <=> Coproporphyrinogen I + 4 CO2 (R04972, EC 4.1.1.37). Catalysed by uroporphyrinogen decarboxylase: hemE.
* Protoporphyrin => Magnesium protoporphyrin. ATP + Protoporphyrin + Magnesium cation + H2O <=> ADP + Orthophosphate + Magnesium protoporphyrin + 2 H+ (R03877, EC 6.6.1.1). Catalysed by magnesium chelatase subunit I: chlI2 (CDCE8392_1410).
* Heme => Heme O. Heme + H2O + trans,trans-Farnesyl diphosphate <=> Heme O + Diphosphate (R07411, EC 2.5.1.141). Catalysed by heme o synthase: ctaB (CDCE8392_1204).
* Heme O => Heme A. Heme O + H2O + 2 Acceptor <=> Heme A + 2 Reduced acceptor (R07412, EC 1.17.99.9). Catalysed by heme a synthase: ctaA (CDCE8392_1203).
* Heme => Biliverdin + Fe2+. Heme + 6 Reduced ferredoxin + 3 Oxygen + 6 H+ <=> Biliverdin + Fe2+ + CO + 6 Oxidized ferredoxin + 3 H2O (R11579, EC 1.14.15.20). Catalysed by heme oxygenase (biliverdin-producing, ferredoxin): hmuO (CDCE8392_1562).
* Cob(I)alamin => Cobamide coenzyme. ATP + Cob(I)alamin <=> Triphosphate + Cobamide coenzyme (R01492, EC 2.5.1.17). Catalysed by cob(I)alamin adenosyltransferase: CDCE8392_1761; cob(I)alamin adenosyltransferase: CDCE8392_1408.
* Cobinamide => Adenosyl cobinamide. ATP + Cobinamide <=> Triphosphate + Adenosyl cobinamide (R07268, EC 2.5.1.17). Catalysed by cob(I)alamin adenosyltransferase: CDCE8392_1761; cob(I)alamin adenosyltransferase: CDCE8392_1408.

Compounds on the reference map, across all species
L-Glutamate; Heme; Glycine; L-Threonine; Cobamide coenzyme; 5-Aminolevulinate; Bilirubin; Biliverdin; Cytochrome c; Cob(II)alamin; Siroheme; Cob(I)alamin; Porphobilinogen; Aquacob(III)alamin; Hydroxymethylbilane; Uroporphyrinogen III; Protoporphyrinogen IX; Hemoglobin; Chlorophyllide; Protoporphyrin; Precorrin 2; Uroporphyrin III; 4,5-Dioxopentanoate; Cyanocobalamin; Protochlorophyllide; L-Glutamyl-tRNA(Glu); Transferrin[Fe(II)]2; Dimethylbenzimidazole; Transferrin[Fe(III)]2; (R)-1-Aminopropan-2-ol; Coproporphyrinogen III; Aminoimidazole ribotide; Magnesium protoporphyrin; (S)-4-Amino-5-oxopentanoate; D-1-Aminopropan-2-ol O-phosphate; Magnesium protoporphyrin monomethyl ester; N1-(5-Phospho-alpha-D-ribosyl)-5,6-dimethylbenzimidazole; Chlorophyll a; Chlorophyll b; Uroporphyrinogen I; Uroporphyrin I; Coproporphyrinogen I; Coproporphyrin I; Coproporphyrin III; Precorrin 3A; Cobyrinate; Cobinamide; alpha-Ribazole; Coenzyme F430; Sirohydrochlorin; Apoferritin; Apotransferrin; Oxyhemoglobin; Myoglobin; Cytochrome a; Catalase; Peroxidase; (3Z)-Phycocyanobilin; Bilirubin beta-diglucuronide; L-Urobilinogen; I-Urobilinogen; D-Urobilinogen; L-Urobilin; Urobilin; D-Urobilin; Pheophytin a; Bacteriopheophytin; (3Z)-Phycoerythrobilin; (3Z)-Phytochromobilin; Precorrin 6Y; Precorrin 6X; Hydrogenobyrinate; Precorrin 3B; Precorrin 4; Precorrin 8X; Precorrin 5; Hydrogenobyrinate a,c diamide; Cob(II)yrinate a,c diamide; Cob(I)yrinate a,c diamide; Adenosyl cobyrinate a,c diamide; Adenosyl cobyrinate hexaamide; Adenosyl cobinamide; Adenosyl cobinamide phosphate; Adenosine-GDP-cobinamide; Bacteriochlorophyll a; Bacteriochlorophyll b; Cobalt-sirohydrochlorin; Cobalt-precorrin 4; Cobalt-precorrin 6; Cobalt-dihydro-precorrin 6; Cobalt-precorrin 8; 15,16-Dihydrobiliverdin; 13(1)-Hydroxy-magnesium-protoporphyrin IX 13-monomethyl ester; 13(1)-Oxo-magnesium-protoporphyrin IX 13-monomethyl ester; Divinylprotochlorophyllide; Divinyl chlorophyllide a; Divinylchlorophyll a; Zn-Bacteriochlorophyll a; L-Threonine O-3-phosphate; Fe2+; Fe3+; Heme A; Heme O; Cobalt-precorrin 5A; Cobalt-precorrin 5B; Cobalt-precorrin 7; 7(1)-Hydroxychlorophyllide a; Chlorophyllide b; Cobalt-factor III; Pheophorbide a; Red chlorophyll catabolite; Pyropheophorbide a; Primary fluorescent chlorophyll catabolite; 7(1)-Hydroxychlorophyll a; 3-Vinylbacteriochlorophyllide a; 3-Hydroxyethylbacteriochlorophyllide a; 3-Hydroxyethylchlorophyllide a; Bacteriochlorophyllide a; Bacteriochlorophyllide b; 8-Ethyl-12-methyl-3-vinylbacteriochlorophyllide d; Bacteriochlorophyllide d; Bacteriochlorophyllide c; Bacteriochlorophyll d; Bacteriochlorophyll c; Ferritin; 5-Oxo-delta-bilirubin; Geranylgeranyl bacteriochlorophyllide a; Fe-coproporphyrin III; 8,12-Diethyl-3-vinylbacteriochlorophyllide d; 12-Ethyl-8-propyl-3-vinylbacteriochlorophyllide d; 12-Ethyl-8-isobutyl-3-vinylbacteriochlorophyllide d; 8-Ethyl-12-methylbacteriochlorophyllide d; 8,12-Diethylbacteriochlorophyllide d; 12-Ethyl-8-propylbacteriochlorophyllide d; 12-Ethyl-8-isobutylbacteriochlorophyllide d; Geranylgeranyl bacteriochlorophyllide b; Nickel-sirohydrochlorin; Nickel-sirohydrochlorin a,c-diamide; 15,17(3)-Seco-F430-17(3)-acid; Bacteriochlorophyllide e; Biliverdin-IX-delta; Biliverdin-IX-beta; 5-Hydroxybenzimidazole; 12,18-Didecarboxysiroheme; Dihydro-heme d1; Heme d1; 5-Methoxybenzimidazole; 5-Methoxy-6-methylbenzimidazole

Modules complete in this genome
* Cobalamin biosynthesis, cobyrinate a,c-diamide => cobalamin (M00122)
* Heme biosynthesis, bacteria, glutamyl-tRNA => coproporphyrin III => heme (M00926)

Related pathways
* Purine metabolism; Alanine, aspartate and glutamate metabolism; Glycine, serine and threonine metabolism; Riboflavin metabolism
